Path2Models BMID000000142525: One carbon pool by folate
Organism: Listeria monocytogenes ATCC 19117
21 reactions and 12 genes.
The model assigns no subsystems; reactions are grouped by the KEGG pathway of their KEGG reaction, so a group may be only a fragment of its pathway. Arrows are two-way because the pipeline did not curate directions.

- (6R)-5,10-methylenetetrahydrofolate + dUMP <-> dTMP + dihydrofolate(2-) in the intracellular. 5,10-Methylenetetrahydrofolate:dUMP C-methyltransferase (EC 2.1.1.45), encoded by LMOATCC19117_1893. KEGG R02101.
- H(+) + NADH(2-) + dihydrofolate(2-) <-> (6S)-5,6,7,8-tetrahydrofolate + NAD(+) in the intracellular. 5,6,7,8-tetrahydrofolate:NAD+ oxidoreductase (EC 1.5.1.3), encoded by LMOATCC19117_1892. KEGG R00936.
- H(+) + NADH(2-) + folate <-> dihydrofolate(2-) + NAD(+) in the intracellular. dihydrofolate:NAD+ oxidoreductase (EC 1.5.1.3), encoded by LMOATCC19117_1892. KEGG R02235.
- H(+) + dihydrofolate(2-) + NADPH <-> NADP(+) + (6S)-5,6,7,8-tetrahydrofolate in the intracellular. 5,6,7,8-tetrahydrofolate:NADP+ oxidoreductase (EC 1.5.1.3), encoded by LMOATCC19117_1892. KEGG R00939.
- H(+) + NADPH + folate <-> dihydrofolate(2-) + NADP(+) in the intracellular. dihydrofolate:NADP+ oxidoreductase (EC 1.5.1.3), encoded by LMOATCC19117_1892. KEGG R02236.
- (6R)-5,10-methylenetetrahydrofolate + NADP(+) <-> (6R)-5,10-methenyltetrahydrofolate + NADPH in the intracellular. 5,10-methylenetetrahydrofolate:NADP+ oxidoreductase (EC 1.5.1.5), encoded by LMOATCC19117_1367. KEGG R01220.
- H2O + N(1)-(5-phospho-D-ribosyl)glycinamide(1-) + (6R)-5,10-methenyltetrahydrofolate <-> 2 H(+) + N(2)-formyl-N(1)-(5-phospho-D-ribosyl)glycinamide(2-) + (6S)-5,6,7,8-tetrahydrofolate in the intracellular. R04326 (EC 2.1.2.2), encoded by LMOATCC19117_1781. KEGG R04326.
- H(+) + N(2)-formyl-N(1)-(5-phospho-D-ribosyl)glycinamide(2-) + (6S)-5,6,7,8-tetrahydrofolate <-> 10-formyltetrahydrofolate(2-) + N(1)-(5-phospho-D-ribosyl)glycinamide(1-) in the intracellular. 10-Formyltetrahydrofolate:5'-phosphoribosylglycinamide formyltransferase (EC 2.1.2.2), encoded by LMOATCC19117_1781 or LMOATCC19117_1780 or LMOATCC19117_1895. KEGG R04325.
- 10-formyltetrahydrofolate(2-) + 5-amino-1-(5-phospho-D-ribosyl)imidazole-4-carboxamide(2-) <-> 5-formamido-1-(5-phospho-D-ribosyl)imidazole-4-carboxamide(2-) + (6S)-5,6,7,8-tetrahydrofolate in the intracellular. 10-Formyltetrahydrofolate:5'-phosphoribosyl-5-amino-4-imidazolecarboxamide formyltransferase (EC 2.1.2.3), encoded by LMOATCC19117_1780 or LMOATCC19117_1781 or LMOATCC19117_1895. KEGG R04560.
- (6R)-5,10-methylenetetrahydrofolate + H2O + glycine <-> L-serine + (6S)-5,6,7,8-tetrahydrofolate in the intracellular. 5,10-Methylenetetrahydrofolate:glycine hydroxymethyltransferase (EC 2.1.2.1), encoded by LMOATCC19117_2549 or LMOATCC19117_1355. KEGG R00945.
- NH4(+) + dihydrolipoylprotein + (6R)-5,10-methylenetetrahydrofolate <-> (6S)-5,6,7,8-tetrahydrofolate + S(8)-aminomethyldihydrolipoylprotein in the intracellular. S-aminomethyldihydrolipoylprotein:(6S)-tetrahydrofolate aminomethyltransferase (ammonia-forming) (EC 2.1.2.10), encoded by LMOATCC19117_1355 or LMOATCC19117_2549. KEGG R04125.
- (6S)-5,6,7,8-tetrahydrofolate + N-formylmethionyl-tRNA(fMet) <-> 10-formyltetrahydrofolate(2-) + Met-tRNA(Met) in the intracellular. 10-Formyltetrahydrofolate:L-methionyl-tRNA N-formyltransferase (EC 2.1.2.9), encoded by LMOATCC19117_1840. KEGG R03940.
- H2O + (6R)-5,10-methenyltetrahydrofolate <-> H(+) + 10-formyltetrahydrofolate(2-) in the intracellular. 5,10-Methenyltetrahydrofolate 5-hydrolase (decyclizing) (EC 3.5.4.9, 6.3.4.3), encoded by LMOATCC19117_1367. KEGG R01655.
- ATP + formate + (6S)-5,6,7,8-tetrahydrofolate <-> 10-formyltetrahydrofolate(2-) + ADP + phosphate in the intracellular. Formate:tetrahydrofolate ligase (ADP-forming) (EC 3.5.4.9, 6.3.4.3), encoded by LMOATCC19117_1895 or LMOATCC19117_1780 or LMOATCC19117_1781. KEGG R00943.
- 2 H(+) + 2 NADH(2-) + folate <-> (6S)-5,6,7,8-tetrahydrofolate + 2 NAD(+) in the intracellular. 5,6,7,8-tetrahydrofolate:NAD+ oxidoreductase (EC 1.5.1.3), encoded by LMOATCC19117_1892. KEGG R00937.
- (6R)-5,10-methylenetetrahydrofolate + NAD(+) <-> NADH(2-) + (6R)-5,10-methenyltetrahydrofolate in the intracellular. 5,10-methylenetetrahydrofolate:NAD+ oxidoreductase (EC 1.5.1.15, 1.5.1.5), encoded by LMOATCC19117_1367. KEGG R01218.
- H(+) + ATP + 5-Formyltetrahydrofolate <-> H(+) + (6R)-5,10-methenyltetrahydrofolate + ADP + phosphate in the intracellular. 5-Formyltetrahydrofolate cyclo-ligase (ADP-forming) (EC 6.3.3.2), encoded by LMOATCC19117_1343. KEGG R02301.
- H2O + (6R)-5,10-methenyltetrahydrofolate <-> H(+) + 5-Formyltetrahydrofolate in the intracellular. S-Aminomethyldihydrolipoylprotein:(6S)-tetrahydrofolate aminomethyltransferase (ammonia-forming) (EC 2.1.2.10), encoded by LMOATCC19117_1355. KEGG R02300.
- 2 H(+) + 2 NADPH + folate <-> 2 NADP(+) + (6S)-5,6,7,8-tetrahydrofolate in the intracellular. 5,6,7,8-tetrahydrofolate:NADP+ oxidoreductase (EC 1.5.1.3), encoded by LMOATCC19117_1892. KEGG R00940.
- L-methionine zwitterion + (6S)-5,6,7,8-tetrahydrofolate <-> homocysteine zwitterion + 5-methyltetrahydrofolate(2-) in the intracellular. 5-Methyltetrahydrofolate:L-homocysteine S-methyltransferase (EC 2.1.1.13, 2.1.1.14), encoded by LMOATCC19117_1693 or LMOATCC19117_1696. KEGG R00946.
- D-alanine zwitterion + (6R)-5,10-methylenetetrahydrofolate + H2O <-> 2-methylserine zwitterion + (6S)-5,6,7,8-tetrahydrofolate in the intracellular. 5,10-Methylenetetrahydrofolate:D-alanine 2-hydroxymethyltransferase (EC 2.1.2.7), encoded by LMOATCC19117_1355 or LMOATCC19117_2549. KEGG R01225.